MetaCyc:heme b biosynthesis I (aerobic) in an organism or community that the file does not name
Subsystem of Model Exported from COBRA Toolbox (emilpaulitz/PCM), a genome-scale metabolic model of an organism or community that the file does not name. It holds 8 reactions and 6 genes.

- O2, oxygen + 2 H+, proton + Coproporphyrinogen_III + 0.639149 prot_G00392 => 2 H2O, water + Protoporphyrinogen_IX + 2 CO2, carbon dioxide in the chloroplast. coproporphyrinogen III oxidase d0 (EC 1.3.3.3), encoded by ATKyr_1_1G12390. Rhea 18257, 18258; KEGG R03220; MetaNetX MNXR96880.
- 3 O2, oxygen + Protoporphyrinogen_IX + 2.22292 prot_G01128 => 3 Hydrogen peroxide + Protoporphyrin in the chloroplast. protoporphyrinogen-IX:oxygen oxidoreductase (EC 1.3.3.4), encoded by ATKyr_1_4G12060. Rhea 25576, 25577; KEGG R03222; MetaNetX MNXR195547.
- Protoporphyrin + Fe2+ + 183.091 prot_O04921 => Heme + 2 H+, proton in the chloroplast. protoheme ferro-lyase (protoporphyrin-forming) (EC 4.98.1.1), encoded by At2g30390. Rhea 22584, 22585; KEGG R00310; MetaNetX MNXR99471.
- Heme + 2 H+, proton + 0.0271164 prot_O04921 => Protoporphyrin + Fe2+ in the chloroplast. protoheme ferro-lyase (protoporphyrin-forming) (reversible) (EC 4.98.1.1), encoded by At2g30390. Rhea 22584, 22585; KEGG R00310; MetaNetX MNXR99471.
- Protoporphyrin + Fe2+ + 40.071 prot_P42043 => Heme + 2 H+, proton in the chloroplast. protoheme ferro-lyase (protoporphyrin-forming) (EC 4.98.1.1), encoded by At5g26030. Rhea 22584, 22585; KEGG R00310; MetaNetX MNXR99471.
- Heme + 2 H+, proton + 0.02492 prot_P42043 => Protoporphyrin + Fe2+ in the chloroplast. protoheme ferro-lyase (protoporphyrin-forming) (reversible) (EC 4.98.1.1), encoded by At5g26030. Rhea 22584, 22585; KEGG R00310; MetaNetX MNXR99471.
- 4 H+, proton + Uroporphyrinogen_III + 31.9444 prot_G00514 => Coproporphyrinogen_III + 4 CO2, carbon dioxide in the chloroplast. uroporphyrinogen III decarboxylase d0 (EC 4.1.1.37), encoded by ATKyr_1_2G40930. Rhea 19865, 19866; KEGG R03197; MetaNetX MNXR105140.
- 4 H+, proton + Uroporphyrinogen_III + 33.8906 prot_G00891 => Coproporphyrinogen_III + 4 CO2, carbon dioxide in the chloroplast. uroporphyrinogen III decarboxylase d0 (EC 4.1.1.37), encoded by ATKyr_1_3G24050. Rhea 19865, 19866; KEGG R03197; MetaNetX MNXR105140.